One subsystem of Path2Models BMID000000142662, a genome-scale metabolic model of Corynebacterium pseudotuberculosis (strain I19): 4 reactions and 3 genes.
The model assigns no subsystems; reactions are grouped by the KEGG pathway of their KEGG reaction, so a group may be only a fragment of its pathway. Arrows are two-way because the pipeline did not curate directions.

1. O3-acetyl-L-serine:hydrogen-sulfide 2-amino-2-carboxyethyltransferase, EC 2.5.1.47, 2.5.1.49, 2.5.1.65, 4.2.99.8
   acetate + L-cysteine zwitterion ⇌ O-acetyl-L-serine zwitterion + hydrogen sulfide  (intracellular)
   Genes: CpI19_1707
   KEGG R00897

2. acetyl-CoA:L-serine O-acetyltransferase, EC 2.3.1.30
   CoA + O-acetyl-L-serine zwitterion ⇌ acetyl-CoA(4-) + L-serine  (intracellular)
   Genes: CpI19_1708
   KEGG R00586

3. 3'-Phospho-5'-adenylyl sulfate 3'-phosphohydrolase, EC 3.1.3.7
   H2O + 3'-phosphoadenosine-5'-phosphosulfate ⇌ adenosine 5'-phosphosulfate + phosphate  (intracellular)
   Genes: CpI19_0632
   KEGG R00508

4. ATP:adenylylsulfate 3'-phosphotransferase, EC 2.7.1.25
   H(+) + 3'-phosphoadenosine-5'-phosphosulfate + ADP ⇌ adenosine 5'-phosphosulfate + ATP  (intracellular)
   Genes: CpI19_0632
   KEGG R00509

Subsystem: Sulfur metabolism